One subsystem of AGORA 1.03 Bacteroides sp. 3_1_23, a genome-scale metabolic model of Bacteroides sp. 3_1_23: 3 reactions and 2 genes.

reaction | equation | compartment | EC | gene rule | PMID
NADPH protein-disulfide oxidoreductase | NADP+ + Protein dithiol ⇌ H+ + NADPH + Protein disulfide | cytosol | - | 457390.3.peg.1015 | -
RE3351C | 5-Hydroxyisourate + H2O ⇌ (R)-Allantoin + CO2 | cytosol | - | - | -
Peptide-methionine thioredoxin-disulfide S-oxidoreductase | H2O + Peptide-L-methionine + Oxidized thioredoxin ⇌ Peptide-L-methionine (R)-S-oxide + Reduced thioredoxin | cytosol | - | 457390.3.peg.3065 | -

Subsystem: Others